Pentose phosphate pathway in Mycoplasmoides pneumoniae M29
Subsystem of 1441379.3 (emmamglass/Bacterial_Pathogens_GENRE_Database), a genome-scale metabolic model of Mycoplasmoides pneumoniae M29. It holds 6 reactions and 5 genes.
The model file names no subsystems; reactions are grouped by the subsystem or pathway that their identifiers have in BiGG, VMH, KEGG or MetaCyc, so a group may be only a fragment of its pathway.
The model names genes by KEGG entries, such as mpj:MPNE_0696. These are probably homologs, not this organism's own genes.

reaction | equation | compartment | EC | gene rule | PMID
rxn38284_c: 5-phosphoribose isomerase | ribose-5-phosphate <-> D-Ribulose5-phosphate | cytosol | 5.3.1.6 | mpj:MPNE_0696 | -
rxn28146_c: Erythrose-4-Phosphate Epimerase | D-Ribulose5-phosphate <-> D-Xylulose5-phosphate | cytosol | 5.1.3.1 | mpj:MPNE_0283 | -
rxn34273_c: Transketolase | alpha-D-Ribose 5-phosphate + D-Xylulose5-phosphate <-> Sedoheptulose7-phosphate + Glyceraldehyde3-phosphate | cytosol | 2.2.1.1 | mpn:MPN082 | -
rxn00784_c: 2-Deoxy-D-Ribose-5-Phosphate Acetaldehyde-Lyase (D-Glyceraldehyde-3-Phosphate-Forming) | deoxyribose-5-phosphate <-> Acetaldehyde + Glyceraldehyde3-phosphate | cytosol | 4.1.2.4 | mpn:MPN063 | -
rxn27536_c: D-Fructose 6-phosphate:D-glyceraldehyde-3-phosphate glycolaldehyde transferase | D-Xylulose5-phosphate + D-Erythrose4-phosphate <-> Glyceraldehyde3-phosphate + 6-O-phosphonato-beta-D-fructofuranose | cytosol | 2.2.1.1 | mpn:MPN082 | -
rxn38273_c: 5-phosphoribose pyrophosphorylase | ATP + ribose-5-phosphate <-> AMP + H+ + PRPP | cytosol | 2.7.6.1 | mpb:C985_0076 | -